glycogen degradation I in an organism or community that the file does not name
Subsystem of GCA_040096145.1 (dienerlab/2026_strain_course), a genome-scale metabolic model of an organism or community that the file does not name. It holds 58 reactions and 13 genes.

1. sucrose glucohydrolase (rxn00575_c0), EC 3.2.1.20
   H2O + Sucrose => D-Glucose + D-Fructose  (cytosol)
   Genes: JBBMFH010000006_1_1 or JBBMFH010000009_1_103 or JBBMFH010000010_1_24 or JBBMFH010000020_1_42

2. ATP:D-glucose 6-phosphotransferase (rxn00216_c0), EC 2.7.1.1, 2.7.1.2
   D-Glucose + ATP => H+ + ADP + D-glucose-6-phosphate  (cytosol)
   Genes: JBBMFH010000025_1_5

3. alpha-D-Glucose 1-phosphate 1,6-phosphomutase (rxn00704_c0), EC 5.4.2.2
   Glucose-1-phosphate <=> D-glucose-6-phosphate  (cytosol)
   Genes: JBBMFH010000001_1_147 or JBBMFH010000001_1_163 or JBBMFH010000005_1_99

4. ITP:D-glucose 6-phosphotransferase (rxn00518_c0), EC 2.7.1.1, 2.7.1.2
   D-Glucose + ITP => H+ + D-glucose-6-phosphate + IDP  (cytosol)
   Genes: JBBMFH010000025_1_5

5. dATP:D-glucose 6-phosphotransferase (rxn00841_c0), EC 2.7.1.1, 2.7.1.2
   D-Glucose + dATP => H+ + D-glucose-6-phosphate + dADP  (cytosol)
   Genes: JBBMFH010000025_1_5

6. Amylomaltase (maltotriose) (rxn08126_c0), EC 2.4.1.25
   Maltose + Amylotriose <=> D-Glucose + Maltotetraose  (cytosol)
   Genes: JBBMFH010000045_1_3

7. Amylomaltase (maltotetraose) (rxn08127_c0), EC 2.4.1.25
   Maltose + Maltotetraose <=> D-Glucose + Maltopentaose  (cytosol)
   Genes: JBBMFH010000045_1_3

8. Amylomaltase (maltopentaose) (rxn08128_c0), EC 2.4.1.25
   Maltose + Maltopentaose <=> D-Glucose + Maltohexaose  (cytosol)
   Genes: JBBMFH010000045_1_3

9. Amylomaltase (maltohexaose) (rxn08129_c0), EC 2.4.1.25
   Maltose + Maltohexaose <=> D-Glucose + Maltoheptaose  (cytosol)
   Genes: JBBMFH010000045_1_3

10. ATP:D-fructose 6-phosphotransferase (rxn00547_c0), EC 2.7.1.1, 2.7.1.2
   ATP + D-Fructose => H+ + ADP + D-fructose-6-phosphate  (cytosol)
   Genes: JBBMFH010000020_1_39 or JBBMFH010000025_1_5

11. ITP:D-fructose 6-phosphotransferase (rxn00635_c0), EC 2.7.1.1, 2.7.1.2
   D-Fructose + ITP => H+ + IDP + D-fructose-6-phosphate  (cytosol)
   Genes: JBBMFH010000025_1_5

12. dATP:D-fructose 6-phosphotransferase (rxn00842_c0), EC 2.7.1.1, 2.7.1.2
   D-Fructose + dATP => H+ + D-fructose-6-phosphate + dADP  (cytosol)
   Genes: JBBMFH010000025_1_5

13. ATP:D-fructose 6-phosphotransferase (rxn15081_c0), EC 2.7.1.1, 2.7.1.2
   ATP + D-Fructose => H+ + ADP + 6-O-phosphonato-beta-D-fructofuranose  (cytosol)
   Genes: JBBMFH010000020_1_39 or JBBMFH010000025_1_5

14. ITP:D-fructose 6-phosphotransferase (rxn15084_c0), EC 2.7.1.1, 2.7.1.2
   D-Fructose + ITP => H+ + IDP + 6-O-phosphonato-beta-D-fructofuranose  (cytosol)
   Genes: JBBMFH010000025_1_5

15. dATP:D-fructose 6-phosphotransferase (rxn15150_c0), EC 2.7.1.1, 2.7.1.2
   D-Fructose + dATP => H+ + dADP + 6-O-phosphonato-beta-D-fructofuranose  (cytosol)
   Genes: JBBMFH010000025_1_5

16. D-Ribose 1,5-phosphomutase (rxn00778_c0), EC 5.4.2.2
   Ribose 1-phosphate <=> ribose-5-phosphate  (cytosol)
   Genes: JBBMFH010000001_1_147 or JBBMFH010000001_1_163 or JBBMFH010000005_1_99 or JBBMFH010000029_1_57

17. ATP:D-mannose 6-phosphotransferase (rxn00975_c0), EC 2.7.1.1, 2.7.1.2
   ATP + D-Mannose => H+ + ADP + D-mannose-6-phosphate  (cytosol)
   Genes: JBBMFH010000025_1_5

18. ITP:D-mannose 6-phosphotransferase (rxn00976_c0), EC 2.7.1.1, 2.7.1.2
   ITP + D-Mannose => H+ + IDP + D-mannose-6-phosphate  (cytosol)
   Genes: JBBMFH010000025_1_5

19. dATP:D-mannose 6-phosphotransferase (rxn00978_c0), EC 2.7.1.1, 2.7.1.2
   dATP + D-Mannose => H+ + D-mannose-6-phosphate + dADP  (cytosol)
   Genes: JBBMFH010000025_1_5

20. ATP:D-glucosamine 6-phosphotransferase (rxn01439_c0), EC 2.7.1.1, 2.7.1.2
   ATP + GLUM => H+ + ADP + D-Glucosamine phosphate  (cytosol)
   Genes: JBBMFH010000025_1_5

21. ITP:D-glucosamine 6-phosphotransferase (rxn01442_c0), EC 2.7.1.1, 2.7.1.2
   ITP + GLUM => H+ + IDP + D-Glucosamine phosphate  (cytosol)
   Genes: JBBMFH010000025_1_5

22. dATP:D-glucosamine 6-phosphotransferase (rxn01443_c0), EC 2.7.1.1, 2.7.1.2
   dATP + GLUM => H+ + D-Glucosamine phosphate + dADP  (cytosol)
   Genes: JBBMFH010000025_1_5

23. ATP:D-hexose 6-phosphotransferase (rxn02042_c0), EC 2.7.1.1, 2.7.1.2
   ATP + D-Hexose => ADP + D-Hexose 6-phosphate  (cytosol)
   Genes: JBBMFH010000025_1_5

24. ITP:D-hexose 6-phosphotransferase (rxn02043_c0), EC 2.7.1.1, 2.7.1.2
   ITP + D-Hexose => IDP + D-Hexose 6-phosphate  (cytosol)
   Genes: JBBMFH010000025_1_5

25. dATP:D-hexose 6-phosphotransferase (rxn02044_c0), EC 2.7.1.1, 2.7.1.2
   dATP + D-Hexose => dADP + D-Hexose 6-phosphate  (cytosol)
   Genes: JBBMFH010000025_1_5

26. ATP:D-hexose 6-phosphotransferase (rxn02057_c0), EC 2.7.1.1, 2.7.1.2
   ATP + Sorbitol => H+ + ADP + Sorbitol 6-phosphate  (cytosol)
   Genes: JBBMFH010000025_1_5

27. ITP:D-hexose 6-phosphotransferase (rxn02059_c0), EC 2.7.1.1, 2.7.1.2
   ITP + Sorbitol => H+ + IDP + Sorbitol 6-phosphate  (cytosol)
   Genes: JBBMFH010000025_1_5

28. dATP:D-hexose 6-phosphotransferase (rxn02060_c0), EC 2.7.1.1, 2.7.1.2
   dATP + Sorbitol => H+ + dADP + Sorbitol 6-phosphate  (cytosol)
   Genes: JBBMFH010000025_1_5

29. alpha-D-Hexose 1-phosphate 1,6-phosphomutase (rxn02379_c0), EC 5.4.2.2
   alpha-D-Hexose 1-phosphate <=> alpha-D-Hexose 6-phosphate  (cytosol)
   Genes: JBBMFH010000001_1_147 or JBBMFH010000001_1_163 or JBBMFH010000005_1_99

30. Maltodextrin glucosidase (maltotriose) (rxn05746_c0), EC 3.2.1.20
   H2O + Amylotriose => D-Glucose + Maltose  (cytosol)
   Genes: JBBMFH010000006_1_1 or JBBMFH010000009_1_103 or JBBMFH010000010_1_24

31. maltose glucohydrolase (rxn00022_c0), EC 3.2.1.20
   H2O + Maltose => 2 D-Glucose  (cytosol)
   Genes: JBBMFH010000006_1_1 or JBBMFH010000009_1_103 or JBBMFH010000010_1_24

32. 1,4-alpha-D-Glucan:orthophosphate alpha-D-glucosyltransferase (rxn06096_c0), EC 2.4.1.1
   Phosphate + Starch => Glucose-1-phosphate + Amylose  (cytosol)
   Genes: JBBMFH010000014_1_114 or JBBMFH010000045_1_2

33. glycogen phosphorylase (rxn10363_c0), EC 2.4.1.1
   Phosphate + branching glycogen <=> Glucose-1-phosphate + glycogen(n-1)branch  (cytosol)
   Genes: JBBMFH010000014_1_114 or JBBMFH010000045_1_2

34. alpha-D-glucose 1,6-phosphomutase (rxn12204_c0), EC 5.4.2.2
   Glucose-1-phosphate <=> beta-D-Glucose 6-phosphate  (cytosol)
   Genes: JBBMFH010000001_1_147 or JBBMFH010000001_1_163 or JBBMFH010000005_1_99

35. Maltodextrin glucosidase (dextrin) (rxn09989_c0), EC 3.2.1.20
   5 H2O + Dextrin => 6 D-Glucose  (cytosol)
   Genes: JBBMFH010000006_1_1 or JBBMFH010000009_1_103 or JBBMFH010000010_1_24

36. maltose glucohydrolase (rxn15010_c0), EC 3.2.1.20
   H2O + alpha-Maltose => 2 ALPHA-D-GLUCOSE  (cytosol)
   Genes: JBBMFH010000006_1_1 or JBBMFH010000009_1_103 or JBBMFH010000010_1_24

37. ITP:D-glucose 6-phosphotransferase (rxn15058_c0), EC 2.7.1.1, 2.7.1.2
   ITP + ALPHA-D-GLUCOSE => H+ + IDP + 6-O-phosphonato-alpha-D-glucopyranose  (cytosol)
   Genes: JBBMFH010000025_1_5

38. dATP:D-glucose 6-phosphotransferase (rxn15148_c0), EC 2.7.1.1, 2.7.1.2
   dATP + ALPHA-D-GLUCOSE => H+ + dADP + 6-O-phosphonato-alpha-D-glucopyranose  (cytosol)
   Genes: JBBMFH010000025_1_5

39. ATP:alpha-D-glucose 6-phosphotransferase (rxn15249_c0), EC 2.7.1.1, 2.7.1.2
   ATP + ALPHA-D-GLUCOSE => H+ + ADP + 6-O-phosphonato-alpha-D-glucopyranose  (cytosol)
   Genes: JBBMFH010000025_1_5

40. maltose glucohydrolase (rxn15011_c0), EC 3.2.1.20
   H2O + beta-Maltose => 2 ALPHA-D-GLUCOSE  (cytosol)
   Genes: JBBMFH010000006_1_1 or JBBMFH010000009_1_103 or JBBMFH010000010_1_24

41. sucrose glucohydrolase (rxn15067_c0), EC 3.2.1.20
   H2O + Sucrose => beta-D-Glucose + D-Fructose  (cytosol)
   Genes: JBBMFH010000006_1_1 or JBBMFH010000009_1_103 or JBBMFH010000010_1_24

42. ATP:beta-D-glucose 6-phosphotransferase (rxn01169_c0), EC 2.7.1.1, 2.7.1.2
   beta-D-Glucose + ATP => H+ + ADP + beta-D-Glucose 6-phosphate  (cytosol)
   Genes: JBBMFH010000025_1_5

43. ITP:D-glucose 6-phosphotransferase (rxn15059_c0), EC 2.7.1.1, 2.7.1.2
   beta-D-Glucose + ITP => H+ + IDP + beta-D-Glucose 6-phosphate  (cytosol)
   Genes: JBBMFH010000025_1_5

44. dATP:D-glucose 6-phosphotransferase (rxn15149_c0), EC 2.7.1.1, 2.7.1.2
   beta-D-Glucose + dATP => H+ + dADP + beta-D-Glucose 6-phosphate  (cytosol)
   Genes: JBBMFH010000025_1_5

45. sucrose glucohydrolase (rxn15068_c0), EC 3.2.1.20
   H2O + Sucrose => D-Fructose + ALPHA-D-GLUCOSE  (cytosol)
   Genes: JBBMFH010000006_1_1 or JBBMFH010000009_1_103 or JBBMFH010000010_1_24

46. D-Ribose 1,5-phosphomutase (rxn15115_c0), EC 5.4.2.2
   Ribose 1-phosphate <=> alpha-D-Ribose 5-phosphate  (cytosol)
   Genes: JBBMFH010000001_1_147 or JBBMFH010000001_1_163 or JBBMFH010000005_1_99 or JBBMFH010000029_1_57

47. ATP:D-mannose 6-phosphotransferase (rxn15173_c0), EC 2.7.1.1, 2.7.1.2
   ATP + ALPHA-D-MANNOSE => H+ + ADP + D-mannose-6-phosphate  (cytosol)
   Genes: JBBMFH010000025_1_5

48. ATP:D-mannose 6-phosphotransferase (rxn15174_c0), EC 2.7.1.1, 2.7.1.2
   ATP + beta-D-Mannose => H+ + ADP + D-mannose-6-phosphate  (cytosol)
   Genes: JBBMFH010000025_1_5

49. ITP:D-mannose 6-phosphotransferase (rxn15175_c0), EC 2.7.1.1, 2.7.1.2
   ITP + ALPHA-D-MANNOSE => H+ + IDP + D-mannose-6-phosphate  (cytosol)
   Genes: JBBMFH010000025_1_5

50. ITP:D-mannose 6-phosphotransferase (rxn15176_c0), EC 2.7.1.1, 2.7.1.2
   ITP + beta-D-Mannose => H+ + IDP + D-mannose-6-phosphate  (cytosol)
   Genes: JBBMFH010000025_1_5

51. dATP:D-mannose 6-phosphotransferase (rxn15180_c0), EC 2.7.1.1, 2.7.1.2
   dATP + ALPHA-D-MANNOSE => H+ + D-mannose-6-phosphate + dADP  (cytosol)
   Genes: JBBMFH010000025_1_5

52. dATP:D-mannose 6-phosphotransferase (rxn15181_c0), EC 2.7.1.1, 2.7.1.2
   dATP + beta-D-Mannose => H+ + D-mannose-6-phosphate + dADP  (cytosol)
   Genes: JBBMFH010000025_1_5

53. ATP:D-glucosamine 6-phosphotransferase (rxn15284_c0), EC 2.7.1.1, 2.7.1.2
   ATP + beta-D-Glucosamine => H+ + ADP + D-Glucosamine phosphate  (cytosol)
   Genes: JBBMFH010000025_1_5

54. ITP:D-glucosamine 6-phosphotransferase (rxn15287_c0), EC 2.7.1.1, 2.7.1.2
   ITP + beta-D-Glucosamine => H+ + IDP + D-Glucosamine phosphate  (cytosol)
   Genes: JBBMFH010000025_1_5

55. dATP:D-glucosamine 6-phosphotransferase (rxn15288_c0), EC 2.7.1.1, 2.7.1.2
   dATP + beta-D-Glucosamine => H+ + D-Glucosamine phosphate + dADP  (cytosol)
   Genes: JBBMFH010000025_1_5

56. ATP:D-fructose 6-phosphotransferase (rxn15435_c0), EC 2.7.1.1, 2.7.1.2
   ATP + FRUCTOSE => H+ + ADP + 6-O-phosphonato-beta-D-fructofuranose  (cytosol)
   Genes: JBBMFH010000020_1_39 or JBBMFH010000025_1_5

57. R06185 (rxn15594_c0), EC 2.4.1.1
   Phosphate + Dextrin => Glucose-1-phosphate + Amylose  (cytosol)
   Genes: JBBMFH010000014_1_114 or JBBMFH010000045_1_2

58. maltodextrin glucosidase (rxn90024_c0), EC 3.2.1.20
   3 H2O + Maltodextrin => 4 D-Glucose  (cytosol)
   Genes: JBBMFH010000006_1_1 or JBBMFH010000009_1_103 or JBBMFH010000010_1_24

Genes: JBBMFH010000006_1_1, JBBMFH010000009_1_103, JBBMFH010000010_1_24, JBBMFH010000025_1_5, JBBMFH010000020_1_39, JBBMFH010000020_1_42, JBBMFH010000001_1_147, JBBMFH010000001_1_163, JBBMFH010000005_1_99, JBBMFH010000029_1_57, JBBMFH010000014_1_114, JBBMFH010000045_1_2, JBBMFH010000045_1_3